# Folate transport and metabolism - Brucella canis HSK A52141
KEGG pathway bsk04981
Organism: Brucella canis HSK A52141 (Prokaryotes > Bacteria > Alphaproteobacteria > Brucella)
Genes are placed on KEGG's reference pathway by orthology. The organism may not use every step.
Class: Organismal Systems > Digestive system

[Genes]
* BCA52141_I2439: 5,10-methenyltetrahydrofolate synthetase [K01934; EC 6.3.3.2]
* BCA52141_I2945: dihydrofolate reductase [K00287; EC 1.5.1.3]
* BCA52141_I0510: serine hydroxymethyltransferase [K00600; EC 2.1.2.1]
* BCA52141_I2944: Thymidylate synthase [K00560; EC 2.1.1.45]
* BCA52141_I1388: methionine synthase [K00548; EC 2.1.1.13]
